One subsystem of AGORA2 Escherichia coli FDA506, a genome-scale metabolic model of Escherichia coli FDA506, version 2.01: 6 reactions and 2 genes.

1. 7-alpha-hydroxysteroid dehydrogenase
   Cholate + NAD+ <-> 3alpha,12alpha-Dihydroxy-7-oxo-5beta-cholanate + H+ + NADH  (cytosol)

2. 7-alpha hydroxysteroid dehydrogenase, NAD+ dependent, cholate specific, periplasmatic
   Cholate [periplasm] + NAD+ [cytosol] <-> 3alpha,12alpha-Dihydroxy-7-oxo-5beta-cholanate [periplasm] + H+ [cytosol] + NADH [cytosol]

3. 7-alpha hydroxysteroid dehydrogenase, NAD+ dependent, chenodeoxycholate specific, periplasmatic
   chenodeoxycholate [periplasm] + NAD+ [cytosol] <-> 7-Dehydrochenodeoxycholate [periplasm] + H+ [cytosol] + NADH [cytosol]

4. Glycodeoxycholate hydrolysis by bile salt hydrolase (EC 3.5.1.24), periplasmatic
   Glycodeoxycholic Acid + H2O -> deoxycholic acid + Glycine + H+  (periplasm)

5. rxn03289
   3alpha,7alpha,12alpha,24-Tetrahydroxy-5beta-cholestanoyl-CoA + NAD+ <-> 3alpha,7alpha,12alpha-trihydroxy-24-oxo-5beta-cholestan-26-oyl-CoA(4-) + H+ + NADH  (cytosol)
   Genes: BE93_RS08330 or BE93_RS00940

6. Taurodeoxycholate hydrolysis by bile salt hydrolase (EC 3.5.1.24), periplasmatic
   H2O + Taurodeoxycholic acid -> deoxycholic acid + Taurine  (periplasm)

Genes: BE93_RS08330, BE93_RS00940

Subsystem: Bile acid metabolism